Organism: Bos taurus
Category: Metabolic
Propagated by homology from PW039767

Summary
A triglyceride (TG, triacylglycerol, TAG, or triacylglyceride) is an ester derived from glycerol and three fatty acids. Triglycerides are the main constituents of body fat in humans and other animals, as well as vegetable fat. They are also present in the blood to enable the bidirectional transference of adipose fat and blood glucose from the liver, and are a major component of human skin oils. (Wikipedia) De novo biosynthesis of triglycerides is also known as the phosphatidic acid pathway, and it is mainly associated with the liver and adipose tissue. All membrane-localized enzymes are coloured dark green in the image. First, dihydroxyacetone phosphate (or glycerone phosphate) from glycolysis is used by the cytosolic enzyme glycerol-3-phosphate dehydrogenase [NAD(+)] to synthesize sn-glycerol 3-phosphate. Second, the mitochondrial outer membrane enzyme glycerol-3-phosphate acyltransferase esterifies an acyl-group to the sn-1 position of sn-glycerol 3-phosphate to form 1-acyl-sn-glycerol 3-phosphate (lysophosphatidic acid or LPA). The next three steps are localized to the endoplasmic reticulum membrane. The enzyme 1-acyl-sn-glycerol-3-phosphate acyltransferase converts LPA into phosphatidic acid (1,2-diacyl-sn-glycerol 3-phosphate) by esterifying an acyl-group to the sn-2 position of the glycerol backbone. Next, magnesium-dependent phosphatidate phosphatase catalyzes the conversion of phosphatidic acid into diacylglycerol. Last, the enzyme diacylglycerol O-acyltransferase synthesizes triacylglycerol from diacylglycerol and a fatty acyl-CoA.

Proteins
Glycerol-3-phosphate dehydrogenase [NAD(+)], cytoplasmic (GPD1, Q5EA88)

Metabolites
Anteisopentacosanoyl-CoA; Coenzyme A; DG(a-25:0/15:0/0:0); Dihydroxyacetone phosphate; Glycerol 3-phosphate; Hydrogen Ion; LysoPA(a-25:0/0:0); NAD; NADH; Octanoyl-CoA; PA(a-25:0/15:0); Pentadecanoyl-CoA; Phosphate; TG(a-25:0/15:0/8:0); Water

Reactions among these elements
1. Dihydroxyacetone phosphate + NADH => Glycerol 3-phosphate + NAD; catalysed by Glycerol-3-phosphate dehydrogenase [NAD(+)], cytoplasmic (GPD1)
2. Anteisopentacosanoyl-CoA + Glycerol 3-phosphate => Coenzyme A + LysoPA(a-25:0/0:0); catalysed by Glycerol-3-phosphate acyltransferase (GNPAT)
3. LysoPA(a-25:0/0:0) + Pentadecanoyl-CoA => Coenzyme A + PA(a-25:0/15:0); catalysed by 1-Acyl-sn-glycerol-3-phosphate acyltransferase (AGPAT1)
4. PA(a-25:0/15:0) + Water => DG(a-25:0/15:0/0:0) + Phosphate; catalysed by Phosphatidate phosphatase
5. DG(a-25:0/15:0/0:0) + Octanoyl-CoA => TG(a-25:0/15:0/8:0) + Coenzyme A; catalysed by Diacylglycerol O-acyltransferase

Pathway: De Novo Triacylglycerol Biosynthesis TG(a-25:0/15:0/8:0) (PW164745)